Aflatoxin biosynthesis in Salmonella paratyphi A (strain AKU_12601)
Subsystem of Path2Models BMID000000141324, a genome-scale metabolic model of Salmonella paratyphi A (strain AKU_12601). It holds 1 reaction and 4 genes.
The model assigns no subsystems; reactions are grouped by the KEGG pathway of their KEGG reaction, so a group may be only a fragment of its pathway. Arrows are two-way because the pipeline did not curate directions.

- H(+) + malonyl-CoA(5-) + ADP + phosphate <=> acetyl-CoA(4-) + ATP + bicarbonate in the intracellular. Acetyl-CoA:carbon-dioxide ligase (ADP-forming) (EC 6.4.1.2), encoded by SSPA0231 or SSPA0462 or SSPA3032 or SSPA3033.